Pathway: Streptomycin biosynthesis - Campylobacter fetus subsp. venerealis cfvi03/293
KEGG pathway cfv00521
Organism: Campylobacter fetus subsp. venerealis cfvi03/293 (Prokaryotes > Bacteria > Campylobacterota > Campylobacter)
Derived from the reference map by orthology, which does not show that the pathway is active here.
Class: Metabolism > Biosynthesis of other secondary metabolites

[Reactions]
D-Glucose 1-phosphate <=> D-Glucose 6-phosphate (R08639, EC 5.4.2.2). Catalysed by phosphomannomutase / phosphoglucomutase: CFVI03293_0103.
